Cardiolipin Biosynthesis CL(22:5(7Z,10Z,13Z,16Z,19Z)/16:0/18:2(9Z,12Z)/18:0) (SMP0234073)

Organism: Homo sapiens
Category: Metabolite Pathway / Metabolic

Summary:
Cardiolipin (CL) is an important component of the inner mitochondrial membrane where it constitutes about 20% of the total lipid composition. It is essential for the optimal function of numerous enzymes that are involved in mitochondrial energy metabolism (Wikipedia). Cardiolipin biosynthesis occurs mainly in the mitochondria, but there also exists an alternative synthesis route for CDP-diacylglycerol that takes place in the endoplasmic reticulum. This second route may supplement this pathway. All membrane-localized enzymes are coloured dark green in the image. First, dihydroxyacetone phosphate (or glycerone phosphate) from glycolysis is used by the cytosolic enzyme glycerol-3-phosphate dehydrogenase [NAD(+)] to synthesize sn-glycerol 3-phosphate. Second, the mitochondrial outer membrane enzyme glycerol-3-phosphate acyltransferase esterifies an acyl-group to the sn-1 position of sn-glycerol 3-phosphate to form 1-acyl-sn-glycerol 3-phosphate (lysophosphatidic acid or LPA). Third, the enzyme 1-acyl-sn-glycerol-3-phosphate acyltransferase converts LPA into phosphatidic acid (PA or 1,2-diacyl-sn-glycerol 3-phosphate) by esterifying an acyl-group to the sn-2 position of the glycerol backbone. PA is then transferred to the inner mitochondrial membrane to continue cardiolipin synthesis. Fourth, magnesium-dependent phosphatidate cytidylyltransferase catalyzes the conversion of PA into CDP-diacylglycerol. Fifth, CDP-diacylglycerol--glycerol-3-phosphate 3-phosphatidyltransferase synthesizes phosphatidylglycerophosphate (PGP). Sixth, phosphatidylglycerophosphatase and protein-tyrosine phosphatase dephosphorylates PGP to form phosphatidylglycerol (PG). Last, cardiolipin synthase catalyzes the synthesis of cardiolipin by transferring a phosphatidyl group from a second CDP-diacylglycerol to PG. It requires a divalent metal cation cofactor.

Reactions among these elements:
1. Cytidine triphosphate + PA(22:5(7Z,10Z,13Z,16Z,19Z)/16:0) => Pyrophosphate + CDP-DG(22:5(7Z,10Z,13Z,16Z,19Z)/16:0); catalyst: Phosphatidate cytidylyltransferase 2 (CDS2)
2. Dihydroxyacetone phosphate + NADH => Glycerol 3-phosphate + NAD; catalyst: Glycerol-3-phosphate dehydrogenase [NAD(+)], cytoplasmic (GPD1)
3. CDP-DG(22:5(7Z,10Z,13Z,16Z,19Z)/16:0) + Glycerol 3-phosphate => PGP(22:5(7Z,10Z,13Z,16Z,19Z)/16:0) + Cytidine monophosphate; catalyst: CDP-diacylglycerol--glycerol-3-phosphate 3-phosphatidyltransferase, mitochondrial (PGS1)
4. Clupanodonoyl-CoA + Glycerol 3-phosphate => Coenzyme A + LysoPA(22:5(7Z,10Z,13Z,16Z,19Z)/0:0); catalyst: Glycerol-3-phosphate acyltransferase (GPAM)

Proteins:
Glycerol-3-phosphate dehydrogenase [NAD(+)], cytoplasmic (GPD1, P21695); 1-Acyl-sn-glycerol-3-phosphate acyltransferase epsilon (AGPAT5, Q9NUQ2); Phosphatidate cytidylyltransferase 2 (CDS2, O95674); CDP-diacylglycerol--glycerol-3-phosphate 3-phosphatidyltransferase, mitochondrial (PGS1, Q32NB8); Phosphatidylglycerophosphatase and protein-tyrosine phosphatase 1 (PTPMT1, Q8WUK0); Cardiolipin synthase (CRLS1, Q9UJA2); Glycerol-3-phosphate acyltransferase

Genes in the diagram:
GPAM

Metabolites:
CDP-DG(18:2(9Z,12Z)/18:0); CDP-DG(22:5(7Z,10Z,13Z,16Z,19Z)/16:0); Clupanodonoyl-CoA; Coenzyme A; Cytidine monophosphate; Cytidine triphosphate; Dihydroxyacetone phosphate; Glycerol 3-phosphate; Hydrogen Ion; LysoPA(22:5(7Z,10Z,13Z,16Z,19Z)/0:0); NAD; NADH; PA(22:5(7Z,10Z,13Z,16Z,19Z)/16:0); PG(16:0/16:0); PGP(22:5(7Z,10Z,13Z,16Z,19Z)/16:0); Phosphate; Pyrophosphate; Water

References:
PMID 16678169, PMID 21173190, PMID 22409430, PMID 18238778, PMID 24549054, PMID 7772607, PMID 14702039, PMID 17974005